A KEGG organism pathway
Organism: Ruegeria sp. YS9 (Prokaryotes > Bacteria > Alphaproteobacteria > Ruegeria)
The steps and any description are KEGG's general ones. This genome's genes are matched to them by orthology.
Only part of this genome's gene assignments is listed here.

Genes:
- cysE (NOR97_09390): serine O-acetyltransferase [K00640; EC 2.3.1.30]

The pathway described above: Exopolysaccharide biosynthesis - Ruegeria sp. YS9
KEGG pathway ruy00543
Class: Metabolism > Glycan biosynthesis and metabolism

Extracellular polysaccharides or exopolysaccharides (EPS) are diverse macromolecules synthesized by microorganisms and secreted into the surrounding environment. Major parts of biofilms for bacterial communities are formed by exopolysaccharides, such as colonic acid, alginate, Psl polysaccharide, poly-N-acetyl-glucosamine and vibrio polysaccharide. Other examples of EPSs include amylovoran and stewartan in plant-pathogenic bacteria, as well as industrially used xanthan.
